AGORA2 Streptococcus agalactiae CCUG 37741: Alanine and aspartate metabolism
Organism: Streptococcus agalactiae CCUG 37741
8 reactions and 8 genes.

1. Alanine Racemase, EC 5.1.1.1
   L-alanine <=> D-alanine  (cytosol)
   Genes: 1154813.3.1554.peg
   Rhea 20252; KEGG R00401; MetaNetX MNXR95693

2. D-alanine--D-alanine ligase (EC 6.3.2.4)
   2 D-alanine + ATP => ADP + D-Alanyl-D-alanine + H+ + phosphate  (cytosol)
   MetaNetX MNXR614

3. N-Acetyl-L-Aspartate Amidohydrolase, EC 3.5.1.15
   N-acetyl-L-aspartate(2-) + H2O => Acetate + L-aspartate  (cytosol)
   Genes: SAG0064_RS113785
   MetaNetX MNXR101806

4. argininosuccinate synthase, reversible, EC 6.3.4.5
   L-aspartate + ATP + L-citrulline <=> AMP + N(omega)-(L-Arginino)succinate + H+ + Diphosphate  (cytosol)
   Genes: 1154813.3.1402_23.peg
   MetaNetX MNXR783

5. Argininosuccinate Lyase, EC 4.3.2.1
   N(omega)-(L-Arginino)succinate <=> L-arginine + Fumarate  (cytosol)
   Genes: 1154813.3.1401_26.peg or 1154813.3.806_25.peg
   Rhea 24023; KEGG R01086; MetaNetX MNXR95948

6. asparagine synthetase, EC 6.3.1.1
   L-aspartate + ATP + Ammonium => AMP + L-asparagine + H+ + Diphosphate  (cytosol)
   Genes: 1154813.3.312.peg
   MetaNetX MNXR81756

7. L-Asparagine Amidohydrolase / Cyanoamino Acid Metabolism / Nitrogen Metabolism Ec:3.5.1.1 Ec:3.5.1.38
   L-asparagine + H2O => L-aspartate + Ammonium  (cytosol)
   Genes: 1154813.3.1549_15.peg
   MetaNetX MNXR81754

8. Aspartate Transaminase, EC 2.6.1.1
   2-Oxoglutarate + L-aspartate <=> L-glutamate + Oxaloacetate  (cytosol)
   Genes: 1154813.3.237.peg
   Rhea 21827; KEGG R00355; MetaNetX MNXR96079

Genes: 1154813.3.1554.peg, 1154813.3.1401_26.peg, 1154813.3.806_25.peg, 1154813.3.1402_23.peg, 1154813.3.312.peg, 1154813.3.237.peg, SAG0064_RS113785, 1154813.3.1549_15.peg